Cardiolipin Biosynthesis CL(20:2(11Z,14Z)/18:1(9Z)/16:1(9Z)/20:5(5Z,8Z,11Z,14Z,17Z)) (SMP0320886, PW326556)

Organism: Mus musculus
Category: Metabolite Pathway / Metabolic
Propagated by homology from PW242283

Description
Cardiolipin (CL) is an important component of the inner mitochondrial membrane where it constitutes about 20% of the total lipid composition. It is essential for the optimal function of numerous enzymes that are involved in mitochondrial energy metabolism (Wikipedia). Cardiolipin biosynthesis occurs mainly in the mitochondria, but there also exists an alternative synthesis route for CDP-diacylglycerol that takes place in the endoplasmic reticulum. This second route may supplement this pathway. All membrane-localized enzymes are coloured dark green in the image. First, dihydroxyacetone phosphate (or glycerone phosphate) from glycolysis is used by the cytosolic enzyme glycerol-3-phosphate dehydrogenase [NAD(+)] to synthesize sn-glycerol 3-phosphate. Second, the mitochondrial outer membrane enzyme glycerol-3-phosphate acyltransferase esterifies an acyl-group to the sn-1 position of sn-glycerol 3-phosphate to form 1-acyl-sn-glycerol 3-phosphate (lysophosphatidic acid or LPA). Third, the enzyme 1-acyl-sn-glycerol-3-phosphate acyltransferase converts LPA into phosphatidic acid (PA or 1,2-diacyl-sn-glycerol 3-phosphate) by esterifying an acyl-group to the sn-2 position of the glycerol backbone. PA is then transferred to the inner mitochondrial membrane to continue cardiolipin synthesis. Fourth, magnesium-dependent phosphatidate cytidylyltransferase catalyzes the conversion of PA into CDP-diacylglycerol. Fifth, CDP-diacylglycerol--glycerol-3-phosphate 3-phosphatidyltransferase synthesizes phosphatidylglycerophosphate (PGP). Sixth, phosphatidylglycerophosphatase and protein-tyrosine phosphatase dephosphorylates PGP to form phosphatidylglycerol (PG). Last, cardiolipin synthase catalyzes the synthesis of cardiolipin by transferring a phosphatidyl group from a second CDP-diacylglycerol to PG. It requires a divalent metal cation cofactor.

Reactions among these elements
1. Dihydroxyacetone phosphate + NADH => Glycerol 3-phosphate + NAD; catalysed by Glycerol-3-phosphate dehydrogenase [NAD(+)], cytoplasmic (Gpd1)
2. Eicosadienoyl-CoA + Glycerol 3-phosphate => Coenzyme A + LysoPA(20:2(11Z,14Z)/0:0); catalysed by Glycerol-3-phosphate acyltransferase (Gpam)

Proteins
Glycerol-3-phosphate dehydrogenase [NAD(+)], cytoplasmic (Gpd1, P13707); Glycerol-3-phosphate dehydrogenase [NAD(+)], cytoplasmic (Gpd1, Q5DTS5); 1-Acyl-sn-glycerol-3-phosphate acyltransferase epsilon (Agpat5, Q9D1E8); 1-acyl-sn-glycerol-3-phosphate acyltransferase epsilon (Agpat5, Q8CGN6); Phosphatidate cytidylyltransferase 2 (Cds2, Q99L43); Phosphatidate cytidylyltransferase 2 (Cds2, Q6NSU1); CDP-diacylglycerol--glycerol-3-phosphate 3-phosphatidyltransferase, mitochondrial (Pgs1, Q8BHF7); CDP-diacylglycerol--glycerol-3-phosphate 3-phosphatidyltransferase, mitochondrial (Pgs1, Q8R4R7); Phosphatidylglycerophosphatase and protein-tyrosine phosphatase 1 (Ptpmt1, Q66GT5); Phosphatidylglycerophosphatase and protein-tyrosine phosphatase 1 (Ptpmt1, Q9D622); Glycerol-3-phosphate acyltransferase; Cardiolipin synthase

Genes in the diagram
Gpam, Crls1

Metabolites
CDP-DG(16:1(9Z)/20:5(5Z,8Z,11Z,14Z,17Z)); Coenzyme A; Cytidine monophosphate; Cytidine triphosphate; Dihydroxyacetone phosphate; Eicosadienoyl-CoA; Glycerol 3-phosphate; Hydrogen Ion; LysoPA(20:2(11Z,14Z)/0:0); NAD; NADH; Oleoyl-CoA; PA(20:2(11Z,14Z)/18:1(9Z)); PG(16:0/16:0); Phosphate; Pyrophosphate; Water

References
PMID 3027100, PMID 3755721, PMID 3015943, PMID 1721057, PMID 16682971, PMID 16141072